One subsystem of Corynebacterium_ureicelerivorans (opencobra/cobratoolbox), a genome-scale metabolic model of Corynebacterium ureicelerivorans: 8 reactions and 9 genes.

1. Fucokinase, EC 2.7.1.52
   ATP + L-fucose -> H+ + ADP + L-Fucose 1-phosphate  (cytosol)
   Genes: g.244935.CDS.1472

2. mannose-1-phosphate guanylyltransferase, EC 2.7.7.13
   H+ + GTP + D-Mannose 1-phosphate -> Diphosphate + GDP-alpha-D-mannose(2-)  (cytosol)
   Genes: g.244935.CDS.163 or g.244935.CDS.163

3. phosphomannomutase, EC 5.4.2.8
   D-Mannose 1-phosphate <-> D-Mannose 6-phosphate  (cytosol)
   Genes: g.244935.CDS.528

4. mannose-6-phosphate isomerase, EC 5.3.1.8
   D-Mannose 6-phosphate <-> D-Fructose 6-phosphate  (cytosol)
   Genes: g.244935.CDS.296 or g.244935.CDS.619

5. xylose isomerase, EC 5.3.1.5
   D-glucose <-> D-Fructose  (cytosol)
   Genes: g.244935.CDS.160

6. ketohexokinase, EC 2.7.1.3
   ATP + D-Fructose -> H+ + ADP + D-Fructose 1-phosphate  (cytosol)
   Genes: g.244935.CDS.71

7. D-Fructose 1-phosphate D-glyceraldehyde-3-phosphate-lyase, EC 4.1.2.13
   D-Fructose 1-phosphate <-> D-Glyceraldehyde + Dihydroxyacetone phosphate  (cytosol)
   Genes: g.244935.CDS.1896

8. triokinase, EC 2.7.1.28
   ATP + D-Glyceraldehyde -> H+ + ADP + Glyceraldehyde 3-phosphate  (cytosol)
   Genes: g.244935.CDS.1935

Genes: g.244935.CDS.1896, g.244935.CDS.1472, g.244935.CDS.71, g.244935.CDS.163, g.244935.CDS.296, g.244935.CDS.619, g.244935.CDS.528, g.244935.CDS.1935, g.244935.CDS.160

Subsystem: Fructose and mannose metabolism